Gut microbiome atlas model msp_0789: Exchange and demand reactions
Organism: Prevotella sp. CAG:1185 (metagenomic species pangenome msp_0789)
138 reactions.

Boundary reactions, boundary, both ways: Cl-; Cu2+; Mg; Ca2+; H2O; Fe2+; fe3; L-Alanine; L-Arginine; L-Asparagine; L-Aspartate; L-Cysteine; L-Glutamate; L-Glutamine; L-Histidine; L-Isoleucine; L-Leucine; L-Lysine; L-Methionine; L-Phenylalanine; L-Threonine; L-Tryptophan; L-Tyrosine; L-Valine; Glycine; L-Proline; Mn2+; Co2+; Folate; H+; Zn2+; L-Serine.

Boundary reactions, boundary, enters the system: Sulfate; Nitrite; Phosphate; D-Glucose; Adenosine; AMP; Deoxyadenosine; Deoxycytidine; D-Ribose; Heme; HYXN; Inosine; LACT; L-Arabinose; Maltose; Niacin; Pyridoxal; Riboflavin; Sucrose; Thymidine; Uracil; Uridine; PAN; D-Fructose; D-Mannose; L-Rhamnose; beta D-Galactose; Starch; Melibiose.

Boundary reactions, boundary, leaves the system: NH3; Biomass; Butyrate; D-Lactate; Ethanol; Formate; Propionate; CO2; Acetate; Succinate; H2S; Acetaldehyde; Choline; Acetoacetate; Formaldehyde; Fumarate; indol; Isovaleric acid.

Boundary reactions, boundary, closed by default: O2; Amylotriose; BIOT; Cytidine; Cytosine; D-Alanine; Deoxyguanosine; Deoxyinosine; Deoxyuridine; Glycerol; GSH; Guanine; Homocysteine; L-Inositol; Ornithine; PPi; XAN; 5'-Deoxyadenosine; Calomide; Carnosine; Cbl; Cys-Gly; Dulcose; Glycolaldehyde; Maltohexaose; Methanol; N-Acetyl-D-glucosamine; PM; Putrescine; Salicin; Sorbitol; Spermidine; Taurine; Thiamin; TRHL; Tryptamine; Tyramine; Ursin; Oxidized glutathione; Adenine; Nicotinamide; D-Glutamate; N-Acetyl-D-mannosamine; Siroheme; Pimelate; Menaquinone 7; 2-Demethylmenaquinone 8; Menaquinone 8; Ubiquinone-8; ABEE; Neu5Ac; Nicotinamide ribonucleotide; 1,2-Diacyl-sn-glycerol dioctadecanoyl; L-Fucose; Arabinan; Amylose; Melitose; H2O2; Sulfite.